De Novo Triacylglycerol Biosynthesis TG(18:1(11Z)/22:1(13Z)/22:6(4Z,7Z,10Z,13Z,16Z,19Z)) (SMP0090365, PW091385)

Organism: Rattus norvegicus
Category: Metabolic

Description:
A triglyceride (TG, triacylglycerol, TAG, or triacylglyceride) is an ester derived from glycerol and three fatty acids. Triglycerides are the main constituents of body fat in humans and other animals, as well as vegetable fat. They are also present in the blood to enable the bidirectional transference of adipose fat and blood glucose from the liver, and are a major component of human skin oils (Wikipedia). De novo biosynthesis of triglycerides is also known as the phosphatidic acid pathway, and it is mainly associated with the liver and adipose tissue. All membrane-localized enzymes are coloured dark green in the image. First, dihydroxyacetone phosphate (or glycerone phosphate) from glycolysis is used by the cytosolic enzyme glycerol-3-phosphate dehydrogenase [NAD(+)] to synthesize sn-glycerol 3-phosphate. Second, the mitochondrial outer membrane enzyme glycerol-3-phosphate acyltransferase esterifies an acyl-group to the sn-1 position of sn-glycerol 3-phosphate to form 1-acyl-sn-glycerol 3-phosphate (lysophosphatidic acid or LPA). The next three steps are localized to the endoplasmic reticulum membrane. The enzyme 1-acyl-sn-glycerol-3-phosphate acyltransferase converts LPA into phosphatidic acid (1,2-diacyl-sn-glycerol 3-phosphate) by esterifying an acyl-group to the sn-2 position of the glycerol backbone. Next, magnesium-dependent phosphatidate phosphatase catalyzes the conversion of phosphatidic acid into diacylglycerol. Last, the enzyme diacylglycerol O-acyltransferase synthesizes triacylglycerol from diacylglycerol and a fatty acyl-CoA.

Reactions and transport:
1. NADH + Dihydroxyacetone phosphate + Hydrogen Ion => NAD + Glycerol 3-phosphate; enzyme: Glycerol-3-phosphate dehydrogenase [NAD(+)], cytoplasmic (Gpd1l)
2. Glycerol 3-phosphate + cis-Vaccenoyl-CoA => Coenzyme A + LPA(18:1(11Z)/0:0); enzyme: Glycerol-3-phosphate acyltransferase 2, mitochondrial (Gpat2)
3. Transport: LPA(18:1(11Z)/0:0) [Mitochondrial Outer Membrane] => LPA(18:1(11Z)/0:0) [Endoplasmic Reticulum Membrane]
4. LPA(18:1(11Z)/0:0) + Erucoyl-CoA => Coenzyme A + PA(18:1(11Z)/22:1(13Z)); enzyme: 1-acylglycerol-3-phosphate O-acyltransferase 1
5. Water + PA(18:1(11Z)/22:1(13Z)) => DG(18:1(11Z)/22:1(13Z)/0:0) + Phosphate; enzyme: Lipin 2
6. Docosahexaenoyl-CoA + DG(18:1(11Z)/22:1(13Z)/0:0) => Coenzyme A + TG(18:1(11Z)/22:1(13Z)/22:6(4Z,7Z,10Z,13Z,16Z,19Z)); enzyme: Diacylglycerol O-acyltransferase (Dgat1)

Linked pathways:
Glycolysis via Dihydroxyacetone phosphate

Proteins:
Glycerol-3-phosphate dehydrogenase [NAD(+)] (Gpd1l, D3ZAP9); Glycerol-3-phosphate acyltransferase 2, mitochondrial (Gpat2, D3ZI76); 1-acylglycerol-3-phosphate O-acyltransferase 1; Lipin 2; Diacylglycerol O-acyltransferase 1 (Dgat1, Q9ERM3)

Metabolites:
Coenzyme A; DG(18:1(11Z)/22:1(13Z)/0:0); Dihydroxyacetone phosphate; Docosahexaenoyl-CoA; Erucoyl-CoA; Glycerol 3-phosphate; Hydrogen Ion; LPA(18:1(11Z)/0:0); NAD; NADH; PA(18:1(11Z)/22:1(13Z)); Phosphate; TG(18:1(11Z)/22:1(13Z)/22:6(4Z,7Z,10Z,13Z,16Z,19Z)); Water; cis-Vaccenoyl-CoA